ecModel_batch (SysBioChalmers/EnzymeConstrained_humanModels): Triacylglycerol synthesis
Organism: Homo sapiens
6 reactions and 5 genes.

- H2O + PG-CL pool + 1.3275e-08 prot_Q9NZ20 => H+ + 1 Acyl Phosphoglycerol + R Total 2 Position in the extracellular. Phospholipase (No1), encoded by PLA2G3.
- 1,2-diacylglycerol-LD-TAG pool [cytosol] + H2O [cytosol] + 5.7636e-07 prot_P06858 [extracellular] => 1-acylglycerol-3P-LD-TG1 pool [cytosol] + H+ [cytosol] + R Total [cytosol]. Lipase (No1), encoded by LPL.
- 1-acylglycerol-3P-LD-TG1 pool [cytosol] + H2O [cytosol] + 0.00024582 prot_Q99685 [extracellular] => glycerol [cytosol] + H+ [cytosol] + R Total 2 Position [cytosol]. Lipase (No1), encoded by MGLL.
- 1-acylglycerol-3P-LD-TG1 pool + R Total Coenzyme A => pmet_MOGAT in the cytosol. Monoacylglycerol Acyltransferase (arm), encoded by MOGAT1 or MOGAT2.
- 0.00036952 prot_Q96PD6 [extracellular] + pmet_MOGAT [cytosol] => 1,2-diacylglycerol-LD-TAG pool [cytosol] + CoA [cytosol]. Monoacylglycerol Acyltransferase (No1), encoded by MOGAT1.
- 0.00036952 prot_Q3SYC2 [extracellular] + pmet_MOGAT [cytosol] => 1,2-diacylglycerol-LD-TAG pool [cytosol] + CoA [cytosol]. Monoacylglycerol Acyltransferase (No2), encoded by MOGAT2.

Genes: LPL, MGLL, PLA2G3, MOGAT1, MOGAT2